Methionine Metabolism in an organism or community that the file does not name
Subsystem of iGC535_modified_cobra (hicsail/COMETS-web), a genome-scale metabolic model of an organism or community that the file does not name. It holds 11 reactions and 11 genes.
The model file names no subsystems; reactions are grouped by the subsystem or pathway that their identifiers have in BiGG, VMH, KEGG or MetaCyc, so a group may be only a fragment of its pathway.

1. S-adenosylhomocysteine nucleosidase (AHCYSNS), EC 3.2.2.9
   S-Adenosyl-L-homocysteine + H2O => Adenine + S-Ribosyl-L-homocysteine  (cytosol)
   Genes: ALW85_RS10320

2. Homoserine O trans acetylase (HSERTA), EC 2.3.1.31
   Acetyl-CoA + L-Homoserine <=> O Acetyl L homoserine + CoA  (cytosol)
   Genes: ALW85_RS11410

3. O acetylhomoserine  thiol  lyase (AHSERL2), EC 2.5.1.49
   O Acetyl L homoserine + Hydrogen sulfide => Acetate + H+ + L-Homocysteine  (cytosol)
   Genes: G_ALW85_RS03655 or ALW85_RS08835

4. Cystathionine beta synthase (CYSTS), EC 4.2.1.22
   L-Homocysteine + L-Serine => L-Cystathionine + H2O  (cytosol)
   Genes: ALW85_RS07550

5. Cystathionine g lyase (CYSTGL), EC 4.4.1.1
   L-Cystathionine + H2O => 2-Oxobutanoate + L-Cysteine + Ammonium  (cytosol)
   Genes: ALW85_RS03655

6. Cystathionine b-lyase (CYSTL), EC 4.4.1.8
   L-Cystathionine + H2O => L-Homocysteine + Ammonium + Pyruvate  (cytosol)
   Genes: ALW85_RS12505

7. Methionine synthase (METS), EC 2.1.1.13
   5-Methyltetrahydrofolate + L-Homocysteine => H+ + L-Methionine + 5,6,7,8-Tetrahydrofolate  (cytosol)
   Genes: ALW85_RS08475

8. Methionine adenosyltransferase (METAT), EC 2.5.1.6
   ATP + H2O + L-Methionine => S-Adenosyl-L-methionine + Phosphate + Diphosphate  (cytosol)
   Genes: ALW85_RS03450

9. O-succinylhomoserine lyase (H2S) (SHSL2r), EC 2.5.1.-, 2.5.1.48
   Hydrogen sulfide + O-Succinyl-L-homoserine <=> H+ + L-Homocysteine + Succinate  (cytosol)
   Genes: G_ALW85_RS03655 or ALW85_RS08835

10. L-methionine-S-oxide reductase (METSOXR1), EC 1.8.4.13, 1.8.4.14
   Reduced thioredoxin + L-Methionine Sulfoxide => H2O + L-Methionine + Oxidized thioredoxin  (cytosol)
   Genes: G_ALW85_RS05390 and ALW85_RS08855

11. L-methionine-R-sulfoxide reductase (METSOXR2), EC 1.8.4.14
   Reduced thioredoxin + L-methionine-R-sulfoxide => H2O + L-Methionine + Oxidized thioredoxin  (cytosol)
   Genes: G_ALW85_RS05390 and ALW85_RS08855